A KEGG organism pathway
Organism: Chlamydia pneumoniae CWL029 (Prokaryotes > Bacteria > Chlamydiota > Chlamydia)
Projected from a reference pathway through KEGG orthologs, so not all of it need apply to this organism.

Genes:
* rs1 (CPn_0315): S1 Ribosomal Protein [K02945]
* rs2 (CPn_0696): S2 Ribosomal Protein [K02967]
* rs3 (CPn_0641): S3 Ribosomal Protein [K02982]
* rs4 (CPn_0733): S4 Ribosomal Protein [K02986]
* rs5 (CPn_0631): S5 Ribosomal Protein [K02988]
* rs6 (CPn_0951): S6 Ribosomal Protein [K02990]
* rs7 (CPn_0551): S7 Ribosomal Protein [K02992]
* rs8 (CPn_0634): S8 Ribosomal Protein [K02994]
* rs9 (CPn_0246): S9 Ribosomal Protein [K02996]
* rs10 (CPn_0549): S10 Ribosomal Protein [K02946]
* rs11 (CPn_0627): S11 Ribosomal Protein [K02948]
* rs12 (CPn_0552): S12 Ribosomal Protein [K02950]
* rs13 (CPn_0628): S13 Ribosomal Protein [K02952]
* rs14 (CPn_0937): S14 Ribosomal Protein [K02954]
* rs15 (CPn_1000): S15 Ribosomal Protein [K02956]
* rs16 (CPn_0116): S16 Ribosomal Protein [K02959]
* rs17 (CPn_0638): S17 Ribosomal Protein [K02961]
* rs18 (CPn_0952): S18 Ribosomal Protein [K02963]
* rs19 (CPn_0643): S19 Ribosomal Protein [K02965]
* rs20 (CPn_0754): S20 Ribosomal Protein [K02968]
* rs21 (CPn_0031): S21 Ribosomal Protein [K02970]
* rl1 (CPn_0078): L1 Ribosomal Protein [K02863]
* rl2 (CPn_0644): L2 Ribosomal Protein [K02886]
* rl3 (CPn_0647): L3 Ribosomal Protein [K02906]
* rl4 (CPn_0646): L4 Ribosomal Protein [K02926]
* rl5 (CPn_0635): L5 Ribosomal Protein [K02931]
* rl6 (CPn_0633): L6 Ribosomal Protein [K02933]
* rl7 (CPn_0080): L7/L12 Ribosomal Protein [K02935]
* rl9 (CPn_0953): L9 Ribosomal Protein [K02939]
* rl10 (CPn_0079): L10 Ribosomal Protein [K02864]
* rl11 (CPn_0077): L11 Ribosomal Protein [K02867]
* rl13 (CPn_0247): L13 Ribosomal Protein [K02871]
* rl14 (CPn_0637): L14 Ribosomal Protein [K02874]
* rl15 (CPn_0630): L15 Ribosomal Protein [K02876]
* rl16 (CPn_0640): L16 Ribosomal Protein [K02878]
* rl17 (CPn_0625): L17 Ribosomal Protein [K02879]
* rl18 (CPn_0632): L18 Ribosomal Protein [K02881]
* rl19 (CPn_0118): L19 Ribosomal Protein [K02884]
* rl20 (CPn_0992): L20 Ribosomal Protein [K02887]
* rl21 (CPn_0546): L21 Ribosomal Protein [K02888]
* rl22 (CPn_0642): L22 Ribosomal Protein [K02890]
* rl23 (CPn_0645): L23 Ribosomal Protein [K02892]
* rl24 (CPn_0636): L24 Ribosomal Protein [K02895]
* ctc (CPn_0949): General Stress Protein [K02897]
* rl27 (CPn_0545): L27 ribosomal protein [K02899]
* rl28 (CPn_0327): L28 Ribosomal Protein [K02902]
* rl29 (CPn_0639): L29 Ribosomal Protein [K02904]
* rl31 (CPn_0112): L31 Ribosomal Protein [K02909]
* rl32 (CPn_0961): L32 Ribosomal Protein [K02911]
* rl33 (CPn_0250): L33 Ribosomal Protein [K02913]
* rl34 (CPn_0935): L34 Ribosomal Protein [K02914]
* rl35 (CPn_0991): L35 Ribosomal Protein [K02916]
* rl36 (CPn_0936): L36 Ribosomal Protein [K02919]

This pathway is Ribosome - Chlamydia pneumoniae CWL029.
KEGG pathway cpn03010
Class: Genetic Information Processing > Translation
